Pathway: Alanine, aspartate and glutamate metabolism - Leptospira interrogans serovar Linhai
KEGG pathway lis00250
Organism: Leptospira interrogans serovar Linhai (Prokaryotes > Bacteria > Spirochaetota > Leptospira)
Projected from a reference pathway through KEGG orthologs, so not all of it need apply to this organism.
Class: Metabolism > Amino acid metabolism

## Reactions
L-Glutamate <=> Ammonia + 2-Oxoglutarate. L-Glutamate + NADP+ + H2O <=> 2-Oxoglutarate + Ammonia + NADPH + H+ (R00248, EC 1.4.1.13). Catalysed by glutamate synthase (NADPH) large chain: gltB (LIL_12783).
L-Glutamine + 2-Oxoglutarate => L-Glutamate. 2 L-Glutamate + NADP+ <=> L-Glutamine + 2-Oxoglutarate + NADPH + H+ (R00114, EC 1.4.1.13). Catalysed by glutamate synthase (NADPH) large chain: gltB.
L-Glutamate => L-Glutamine. ATP + L-Glutamate + Ammonia <=> ADP + Orthophosphate + L-Glutamine (R00253, EC 6.3.1.2). Catalysed by glutamine synthetase: glnA (LIL_11215).
L-Glutamine => Ammonia + L-Glutamate. L-Glutamine + H2O <=> L-Glutamate + Ammonia (R00256, EC 3.5.1.2, 6.3.5.5). Catalysed by carbamoyl-phosphate synthase large subunit: carB (LIL_12976); carbamoyl-phosphate synthase small subunit: carA (LIL_11158); phosphoribosylformylglycinamidine synthase subunit PurQ / glutaminase: purL1 (LIL_10692).
L-Glutamine => Carbamoyl phosphate. 2 ATP + L-Glutamine + HCO3- + H2O <=> 2 ADP + Orthophosphate + L-Glutamate + Carbamoyl phosphate (R00575, EC 6.3.5.5). Catalysed by carbamoyl-phosphate synthase large subunit: carB; carbamoyl-phosphate synthase small subunit: carA.
2-Oxoglutaramate => 2-Oxoglutarate. 2-Oxoglutaramate + H2O <=> 2-Oxoglutarate + Ammonia (R00269, EC 3.5.1.3). Catalysed by omega-amidase: LIL_10193.
L-Glutamine => D-Glucosamine 6-phosphate. L-Glutamine + D-Fructose 6-phosphate <=> L-Glutamate + D-Glucosamine 6-phosphate (R00768, EC 2.6.1.16). Catalysed by glutamine---fructose-6-phosphate transaminase (isomerizing): glmS (LIL_10450).
L-Glutamine => 5-Phosphoribosylamine. 5-Phosphoribosylamine + Diphosphate + L-Glutamate <=> L-Glutamine + 5-Phospho-alpha-D-ribose 1-diphosphate + H2O (R01072, EC 2.4.2.14). Catalysed by amidophosphoribosyltransferase: purF (LIL_13359).
L-Alanine <=> Pyruvate. L-Alanine + 2-Oxoglutarate <=> Pyruvate + L-Glutamate (R00258, EC 2.6.1.2). Catalysed by alanine-synthesizing transaminase: LIL_12594, LIL_13438.
2-Oxosuccinamate => Oxaloacetate. 2-Oxosuccinamate + H2O <=> Oxaloacetate + Ammonia (R00348, EC 3.5.1.3). Catalysed by omega-amidase: LIL_10193.
L-Aspartate <=> Oxaloacetate. L-Aspartate + 2-Oxoglutarate <=> Oxaloacetate + L-Glutamate (R00355, EC 2.6.1.1). Catalysed by aspartate aminotransferase: LIL_11915.
L-Aspartate => Oxaloacetate. L-Aspartate + H2O + Oxygen <=> Oxaloacetate + Ammonia + Hydrogen peroxide (R00357, EC 1.4.3.16). Catalysed by L-aspartate oxidase: nadB (LIL_12379).
L-Aspartate => N6-(1,2-Dicarboxyethyl)-AMP. GTP + IMP + L-Aspartate <=> GDP + Orthophosphate + N6-(1,2-Dicarboxyethyl)-AMP (R01135, EC 6.3.4.4). Catalysed by adenylosuccinate synthase: purA (LIL_11048).
N6-(1,2-Dicarboxyethyl)-AMP => Fumarate. N6-(1,2-Dicarboxyethyl)-AMP <=> Fumarate + AMP (R01083, EC 4.3.2.2). Catalysed by adenylosuccinate lyase: purB (LIL_12615).
L-Aspartate => N-Carbamoyl-L-aspartate. Carbamoyl phosphate + L-Aspartate <=> Orthophosphate + N-Carbamoyl-L-aspartate (R01397, EC 2.1.3.2). Catalysed by aspartate carbamoyltransferase catalytic subunit: pyrB (LIL_12931).
L-Aspartate => N-(L-Arginino)succinate. ATP + L-Citrulline + L-Aspartate <=> AMP + Diphosphate + N-(L-Arginino)succinate (R01954, EC 6.3.4.5). Catalysed by argininosuccinate synthase: argG (LIL_13426).
N-(L-Arginino)succinate => Fumarate. N-(L-Arginino)succinate <=> Fumarate + L-Arginine (R01086, EC 4.3.2.1). Catalysed by argininosuccinate lyase: argH (LIL_11963).
